Organism: Homo sapiens
Category: Metabolite Pathway / Metabolic

## Summary
A triglyceride (TG, triacylglycerol, TAG, or triacylglyceride) is an ester derived from glycerol and three fatty acids. Triglycerides are the main constituents of body fat in humans and other animals, as well as vegetable fat. They are also present in the blood to enable the bidirectional transference of adipose fat and blood glucose from the liver, and are a major component of human skin oils. (Wikipedia) De novo biosynthesis of triglycerides is also known as the phosphatidic acid pathway, and it is mainly associated with the liver and adipose tissue. All membrane-localized enzymes are coloured dark green in the image. First, dihydroxyacetone phosphate (or glycerone phosphate) from glycolysis is used by the cytosolic enzyme glycerol-3-phosphate dehydrogenase [NAD(+)] to synthesize sn-glycerol 3-phosphate. Second, the mitochondrial outer membrane enzyme glycerol-3-phosphate acyltransferase esterifies an acyl-group to the sn-1 position of sn-glycerol 3-phosphate to form 1-acyl-sn-glycerol 3-phosphate (lysophosphatidic acid or LPA). The next three steps are localized to the endoplasmic reticulum membrane. The enzyme 1-acyl-sn-glycerol-3-phosphate acyltransferase converts LPA into phosphatidic acid (1,2-diacyl-sn-glycerol 3-phosphate) by esterifying an acyl-group to the sn-2 position of the glycerol backbone. Next, magnesium-dependent phosphatidate phosphatase catalyzes the conversion of phosphatidic acid into diacylglycerol. Last, the enzyme diacylglycerol O-acyltransferase synthesizes triacylglycerol from diacylglycerol and a fatty acyl-CoA.

## Reactions
1. NADH + Dihydroxyacetone phosphate + Hydrogen Ion => NAD + Glycerol 3-phosphate; catalysed by Glycerol-3-phosphate dehydrogenase [NAD(+)], cytoplasmic (GPD1)
2. Decanoyl-CoA + Glycerol 3-phosphate => Coenzyme A + LPA(10:0/0:0); catalysed by Glycerol-3-phosphate acyltransferase 1, mitochondrial (GPAM)
3. Isoheneicosanoyl-CoA + LPA(10:0/0:0) => Coenzyme A + PA(10:0/i-21:0); catalysed by 1-acyl-sn-glycerol-3-phosphate acyltransferase alpha (AGPAT1)
4. Water + PA(10:0/i-21:0) => DG(10:0/i-21:0/0:0) + Phosphate; catalysed by Phosphatidate phosphatase LPIN1 (LPIN1)
5. Tridecanoyl-CoA + DG(10:0/i-21:0/0:0) => Coenzyme A + TG(10:0/i-21:0/13:0); catalysed by Diacylglycerol O-acyltransferase 1 (DGAT1)

## Linked pathways
Glycolysis via Dihydroxyacetone phosphate

## Proteins
Glycerol-3-phosphate acyltransferase 1, mitochondrial (GPAM, Q9HCL2); Glycerol-3-phosphate dehydrogenase [NAD(+)], cytoplasmic (GPD1, P21695); 1-acyl-sn-glycerol-3-phosphate acyltransferase alpha (AGPAT1, Q99943); Diacylglycerol O-acyltransferase 1 (DGAT1, O75907); Phosphatidate phosphatase LPIN1 (LPIN1, Q14693)

## Metabolites
Coenzyme A; DG(10:0/i-21:0/0:0); Decanoyl-CoA; Dihydroxyacetone phosphate; Glycerol 3-phosphate; Hydrogen Ion; Isoheneicosanoyl-CoA; LPA(10:0/0:0); NAD; NADH; PA(10:0/i-21:0); Phosphate; TG(10:0/i-21:0/13:0); Tridecanoyl-CoA; Water

## References
PMID 18238778, PMID 21873652, PMID 16214399, PMID 8944226, PMID 24549054, PMID 7772607, PMID 14702039, PMID 17974005

Pathway: De Novo Triacylglycerol Biosynthesis TG(10:0/i-21:0/13:0) (SMP0032324, PW033223)